One subsystem of Path2Models BMID000000140339, a genome-scale metabolic model of Methanohalophilus mahii (strain ATCC 35705 / DSM 5219 / SLP): 1 reaction and 1 gene.
The model assigns no subsystems; reactions are grouped by the KEGG pathway of their KEGG reaction, so a group may be only a fragment of its pathway. Arrows are two-way because the pipeline did not curate directions.

- H(+) + NADH(2-) + acetyl-CoA(4-) ⇌ CoA + acetaldehyde + NAD(+) in the intracellular. acetaldehyde:NAD+ oxidoreductase (CoA-acetylating) (EC 1.2.1.10), encoded by MetaCyc_GHP5_174_MONOMER.

Subsystem: Xylene degradation